One subsystem of GCA_010120595.1 (dienerlab/2026_strain_course), a genome-scale metabolic model of an organism or community that the file does not name: 13 reactions and 3 genes.

reaction | equation | compartment | EC | gene rule | PMID
Adenosine aminohydrolase | H2O + H+ + Adenosine => NH3 + Inosine | cytosol | 3.5.4.4 | CP038020_1_1335 | -
inosine:phosphate alpha-D-ribosyltransferase | Phosphate + Inosine <=> Ribose 1-phosphate + HYXN | cytosol | 2.4.2.1 | CP038020_1_1649 or CP038020_1_1653 | -
Deoxyinosine:orthophosphate ribosyltransferase | Phosphate + Deoxyinosine <=> HYXN + deoxyribose-1-phosphate | cytosol | 2.4.2.1 | CP038020_1_1649 or CP038020_1_1653 | -
Deoxyguanosine:orthophosphate ribosyltransferase | Phosphate + Deoxyguanosine <=> Guanine + deoxyribose-1-phosphate | cytosol | 2.4.2.1 | CP038020_1_1649 or CP038020_1_1653 | -
guanosine:phosphate alpha-D-ribosyltransferase | Phosphate + Guanosine <=> Ribose 1-phosphate + Guanine | cytosol | 2.4.2.1 | CP038020_1_1649 or CP038020_1_1653 | -
Adenosine:phosphate alpha-D-ribosyltransferase | Phosphate + Adenosine <=> Adenine + Ribose 1-phosphate | cytosol | 2.4.2.1 | CP038020_1_1649 or CP038020_1_1653 | -
Deoxyadenosine:orthophosphate ribosyltransferase | Phosphate + Deoxyadenosine <=> Adenine + deoxyribose-1-phosphate | cytosol | 2.4.2.1 | CP038020_1_1649 or CP038020_1_1653 | -
deoxyuridine:orthophosphate 2-deoxy-D-ribosyltransferase | Phosphate + Deoxyuridine <=> Uracil + deoxyribose-1-phosphate | cytosol | 2.4.2.1 | CP038020_1_1649 or CP038020_1_1653 | -
purine-nucleoside:phosphate ribosyltransferase | Phosphate + Nebularine <=> Ribose 1-phosphate + Purine | cytosol | 2.4.2.1 | CP038020_1_1649 or CP038020_1_1653 | -
N-Ribosylnicotinamide:orthophosphate ribosyltransferase | Phosphate + N-Ribosylnicotinamide => H+ + Ribose 1-phosphate + Nicotinamide | cytosol | 2.4.2.1 | CP038020_1_1649 or CP038020_1_1653 | -
Nicotinate D-ribonucleoside:orthophosphate ribosyltransferase | Phosphate + Nicotinate D-ribonucleoside => H+ + Ribose 1-phosphate + Niacin | cytosol | 2.4.2.1 | CP038020_1_1649 or CP038020_1_1653 | -
Xanthosine:orthophosphate ribosyltransferase | Phosphate + Xanthosine => Ribose 1-phosphate + XAN | cytosol | 2.4.2.1 | CP038020_1_1649 or CP038020_1_1653 | -
Deoxyadenosine aminohydrolase | H2O + H+ + Deoxyadenosine => NH3 + Deoxyinosine | cytosol | 3.5.4.4 | CP038020_1_1335 | -

Subsystem: purine deoxyribonucleosides degradation I